Galactose metabolism in Latilactobacillus fuchuensis DSM 14340 = JCM 11249
Subsystem of Lactobacillus fuchuensis DSM 14340 = JCM 11249 (Tjmoutinho/Lactobacillus), a genome-scale metabolic model of Latilactobacillus fuchuensis DSM 14340 = JCM 11249. It holds 11 reactions and 18 genes.
The model file names no subsystems; reactions are grouped by the subsystem or pathway that their identifiers have in BiGG, VMH, KEGG or MetaCyc, so a group may be only a fragment of its pathway.

1. UDPglucose 4-epimerase (rxn00214_c), EC 5.1.3.2
   UDP-glucose <-> UDP-galactose  (cytosol)
   Genes: 1423747_._3_._peg_._393 or 1423747_._3_._peg_._394 or 1423747_._3_._peg_._62 or 1423747_._3_._peg_._63

2. UDP-D-galactopyranose furanomutase (rxn00358_c), EC 5.4.99.9
   UDP-galactose <-> UDP-D-galacto-1,4-furanose  (cytosol)
   Genes: 1423747_._3_._peg_._1750

3. UTP:alpha-D-galactose-1-phosphate uridylyltransferase (rxn00355_c), EC 2.7.7.10
   UTP + D-Galactose 1-phosphate <-> PPi + UDP-galactose  (cytosol)
   Genes: 1423747_._3_._peg_._392

4. sucrose glucohydrolase (rxn00575_c), EC 3.2.1.10, 3.2.1.20, 3.2.1.48
   H2O + Sucrose -> D-Glucose + D-Fructose  (cytosol)
   Genes: 1423747_._3_._peg_._251 or 1423747_._3_._peg_._624

5. D-Galactose 6-phosphate ketol-isomerase (rxn02318_c), EC 5.3.1.26
   6-Phospho-D-galactose <-> D-Tagatose 6-phosphate  (cytosol)
   Genes: 1423747_._3_._peg_._402 or 1423747_._3_._peg_._401

6. UTP:D-Tagatose 6-phosphate 1-phosphotransferase (rxn02316_c), EC 2.7.1.11
   UTP + D-Tagatose 6-phosphate <-> UDP + H+ + D-Tagatose 1,6-biphosphate  (cytosol)
   Genes: 1423747_._3_._peg_._1645

7. CTP:D-Tagatose 6-phosphate 1-phosphotransferase (rxn02315_c), EC 2.7.1.11
   CTP + D-Tagatose 6-phosphate <-> H+ + CDP + D-Tagatose 1,6-biphosphate  (cytosol)
   Genes: 1423747_._3_._peg_._1645

8. ATP:D-tagatose-6-phosphate 1-phosphotransferase (rxn02314_c), EC 2.7.1.11, 2.7.1.144, 2.7.1.56
   ATP + D-Tagatose 6-phosphate <-> ADP + H+ + D-Tagatose 1,6-biphosphate  (cytosol)
   Genes: ((1423747_._3_._peg_._120 or 1423747_._3_._peg_._133) and 1423747_._3_._peg_._317) or 1423747_._3_._peg_._303 or 1423747_._3_._peg_._1645 or 1423747_._3_._peg_._395

9. ITP:D-Tagatose 6-phosphate 1-phosphotransferase (rxn02317_c), EC 2.7.1.11
   ITP + D-Tagatose 6-phosphate <-> H+ + IDP + D-Tagatose 1,6-biphosphate  (cytosol)
   Genes: 1423747_._3_._peg_._1645

10. D-tagatose 1,6-bisphosphate D-glyceraldehyde-3-phosphate-lyase (glycerone-phosphate-forming) (rxn00787_c), EC 4.1.2.40
   D-Tagatose 1,6-biphosphate <-> Glycerone-phosphate + Glyceraldehyde3-phosphate  (cytosol)
   Genes: 1423747_._3_._peg_._121 or 1423747_._3_._peg_._400

11. ATP:D-galactose 1-phosphotransferase (rxn00808_c), EC 2.7.1.6
   ATP + Galactose <-> ADP + H+ + D-Galactose 1-phosphate  (cytosol)
   Genes: 1423747_._3_._peg_._395